AGORA2 Bifidobacterium longum subsp longum 2 2B: genome-scale metabolic model of Bifidobacterium longum subsp longum 2 2B (version 2.01)
AGORA2 reconstructs the metabolism of human-associated microbes: drafts from KBase/ModelSEED refined with the DEMETER pipeline (Heinken et al. 2023, PMID 36658342).

The model has 1391 reactions, 1372 metabolites and 898 genes. Metabolites by compartment: cytosol 1202, extracellular space 170.

Subsystems (reactions, genes):
- Exchange/demand reaction: 188, 115
- Transport, extracellular: 175, 88
- Glycerophospholipid metabolism: 128, 33
- Fatty acid synthesis: 72, 6
- Nucleotide interconversion: 47, 42
- Cell wall biosynthesis: 38, 24
- Arginine and proline metabolism: 27, 35
- Glycolysis/gluconeogenesis: 27, 35
- Valine, leucine, and isoleucine metabolism: 26, 17
- Methionine and cysteine metabolism: 23, 35
- Folate metabolism: 23, 23
- Xenobiotics metabolism: 23, 24
- Ubiquinone and other terpenoid-quinone biosynthesis: 21, 2
- Starch and sucrose metabolism: 21, 24
- Pentose phosphate pathway: 20, 31
- Flavonoid, isoflavonoid, and polyphenol metabolism: 19, 21
- Aminosugar metabolism: 18, 18
- Peptide metabolism: 18, 2
- Glycine, serine, alanine, and threonine metabolism: 18, 24
- NAD metabolism: 18, 23
- Citric acid cycle: 17, 10
- Histidine metabolism: 17, 21
- Pyruvate metabolism: 16, 26
- Vitamin B12 metabolism: 16, 1
- Terpenoid backbone biosynthesis: 15, 14
- Pentose and glucuronate interconversions: 14, 23
- Thiamine metabolism: 14, 14
- Pyrimidine catabolism: 14, 12
- Tryptophan metabolism: 13, 15
- Lysine metabolism: 12, 15
- Galactose metabolism: 12, 22
- Plant polysaccharide degradation: 12, 14
- Fructose and mannose metabolism: 12, 23
- Purine synthesis: 12, 13
- Miscellaneous: 12, 18
- Phenylalanine metabolism: 12, 22
- Alanine and aspartate metabolism: 10, 14
- Pyrimidine synthesis: 10, 17
- CoA synthesis: 9, 7
- Propanoate metabolism: 9, 21
- Urea cycle: 9, 10
- Glutamate metabolism: 9, 13
- Bile acid metabolism: 9, 2
- Beta-alanine metabolism: 8, 11
- Tyrosine metabolism: 8, 21
- Vitamin B6 metabolism: 8, 12
- Purine catabolism: 7, 16
- Sulfur metabolism: 6, 15
- Sphingolipid metabolism: 6, 13
- Heme synthesis: 6, 0
- Glyoxylate and dicarboxylate metabolism: 6, 9
- Inositol phosphate metabolism: 6, 3
- N-glycan degradation: 5, 17
- Fatty acid oxidation: 5, 4
- Glutathione metabolism: 5, 5
- Reactions with no subsystem: 5, 8
- Vitamin B2 metabolism: 5, 6
- Nucleotide salvage pathway: 4, 5
- Drug metabolism: 4, 2
- Vitamin A metabolism: 4, 7
- Methane metabolism: 3, 3
- Cholesterol metabolism: 3, 1
- Nucleotide sugar metabolism: 3, 6
- Lipopolysaccharide biosynthesis: 3, 6
- Fatty acid biosynthesis: 3, 1
- Unassigned: 3, 4
- Zeatin biosynthesis: 2, 2
- Toluene degradation: 2, 2
- Aminobenzoate degradation: 2, 3
- Atrazine degradation: 2, 3
- Ascorbate and aldarate metabolism: 2, 3
- tRNA Charging: 2, 1
- Geraniol degradation: 2, 3
- Bile acid synthesis: 2, 8
- Selenoamino acid metabolism: 2, 3
- Histone phosphorylation: 2, 4
- Limonene and pinene degradation: 2, 2
- Others: 2, 4
- Butanoate metabolism: 1, 1
- Biotin metabolism: 1, 3
- C5-branched dibasic acid metabolism: 1, 1
- Steroid metabolism: 1, 1
- Benzoate degradation: 1, 1
- Diphthamide synthesis: 1, 1
- Heparan sulfate degradation: 1, 3
- Tetrahydrobiopterin metabolism: 1, 1
- Glycosphingolipid metabolism: 1, 8
- Squalene and cholesterol synthesis: 1, 1
- Primary amine metabolism: 1, 4
- O-glycan degradation: 1, 4
- Cyanoamino acid metabolism: 1, 2
- Oxidative phosphorylation: 1, 2
- Taurine and hypotaurine metabolism: 1, 2
- ROS detoxification: 1, 2